Monobactam biosynthesis - Shewanella sp. WE21
KEGG pathway shew00261
Organism: Shewanella sp. WE21 (Prokaryotes > Bacteria > other Gammaproteobacteria > Shewanella)
Genes are placed on KEGG's reference pathway by orthology. The organism may not use every step.
Class: Metabolism > Biosynthesis of other secondary metabolites

## Reactions
* L-Aspartate => 4-Phospho-L-aspartate. ATP + L-Aspartate <=> ADP + 4-Phospho-L-aspartate (R00480, EC 2.7.2.4). Catalysed by aspartate kinase: CKQ84_04275, CKQ84_14420; bifunctional aspartokinase / homoserine dehydrogenase 1: CKQ84_01435; bifunctional aspartokinase / homoserine dehydrogenase 2: CKQ84_11115.
* Sulfate => Adenylyl sulfate. ATP + Sulfate <=> Diphosphate + Adenylyl sulfate (R00529, EC 2.7.7.4). Catalysed by sulfate adenylyltransferase subunit 1: CKQ84_12755; sulfate adenylyltransferase subunit 2: CKQ84_12750.
* Pyruvate + L-Aspartate 4-semialdehyde => (2S,4S)-4-Hydroxy-2,3,4,5-tetrahydrodipicolinate. L-Aspartate 4-semialdehyde + Pyruvate <=> (2S,4S)-4-Hydroxy-2,3,4,5-tetrahydrodipicolinate + H2O (R10147, EC 4.3.3.7). Catalysed by 4-hydroxy-tetrahydrodipicolinate synthase: CKQ84_17635, CKQ84_18680.
* (2S,4S)-4-Hydroxy-2,3,4,5-tetrahydrodipicolinate => 2,3,4,5-Tetrahydrodipicolinate. 2,3,4,5-Tetrahydrodipicolinate + NAD+ + H2O <=> (2S,4S)-4-Hydroxy-2,3,4,5-tetrahydrodipicolinate + NADH + H+ (R04198, EC 1.17.1.8). Catalysed by 4-hydroxy-tetrahydrodipicolinate reductase: CKQ84_13260.
* (2S,4S)-4-Hydroxy-2,3,4,5-tetrahydrodipicolinate => 2,3,4,5-Tetrahydrodipicolinate. 2,3,4,5-Tetrahydrodipicolinate + NADP+ + H2O <=> (2S,4S)-4-Hydroxy-2,3,4,5-tetrahydrodipicolinate + NADPH + H+ (R04199, EC 1.17.1.8). Catalysed by 4-hydroxy-tetrahydrodipicolinate reductase: CKQ84_13260.

## Other genes on the map
* CKQ84_16585: aspartate-semialdehyde dehydrogenase [K00133; EC 1.2.1.11]
